Organism: Saccharomyces cerevisiae S288C
Source: YMDB

## Proteins
Probable 1-acyl-sn-glycerol-3-phosphate acyltransferase (SLC1, YDL052C, P33333); Glycerol-3-phosphate O-acyltransferase 1 (GPT1, YBL011W, P32784); Glycerol-3-phosphate O-acyltransferase 2 (GPT2, YKR067W, P36148); Lysophospholipid acyltransferase (ALE1, YOR175C, Q08548); CDP-diacylglycerol--glycerol-3-phosphate 3-phosphatidyltransferase (PGS1, YCL004W, P25578); Phosphatidate cytidylyltransferase (CDS1, YBR029C, P38221); Cardiolipin synthase (CRD1, YDL142C, Q07560); Lipase 5 (TGL5, YOR081C, Q12043); Lipase 4 (TGL4, YKR089C, P36165); Phosphatidylglycerophosphatase GEP4, mitochondrial (GEP4, YHR100C, P38812); Taz1p (N1NWI7); Cld1p (N1P9W4); Mitochondrial distribution and morphology protein 35 (MDM35, YKL053C-A, O60200); Mitochondrial distribution and morphology protein 10 (MDM10, YAL010C, P18409); Maintenance of mitochondrial morphology protein 1 (MMM1, YLL006W, P41800); Mitochondrial distribution and morphology protein 34 (MDM34, YGL219C, P53083); Phosphatidate cytidylyltransferase, mitochondrial (TAM41, YGR046W, P53230); Protein UPS1, mitochondrial (UPS1, YLR193C, Q05776); Lysophosphatidic acid:oleoyl-CoA acyltransferase 1 (LOA1, YPR139C, Q06508); Mitochondrial distribution and morphology protein 12 (MDM12, YOL009C, Q92328)

## Metabolites
Coenzyme A; Glycerol 3-phosphate; Pyrophosphate; LPA(16:0/0:0); Cytidine triphosphate; Palmityl-CoA; Dihydroxyacetone phosphate; Cytidine monophosphate; NADPH; NADP; hexadec-2-enoyl-CoA; palmitoyl-CoA; hydron; water; phosphate; PA(16:0/16:1(9Z)); CL(10:0/18:1(11Z)/20:0/24:1(9Z)); 1-MLCL(0:0/16:0/16:0/16:0); 2-MLCL(16:0/16:0/16:0/0:0); CDP-DG(10:0/18:1(11Z)); CDP-DG(20:0/24:1(9Z)); PA(10:0/18:1(11Z)); PGP(16:0/16:0); PG(16:0/16:0); Glycerone phosphate

## Reactions of these enzymes among the pathway's metabolites
1. PA(10:0/18:1(11Z)) + Hydrogen Ion + Cytidine triphosphate => Pyrophosphate + CDP-DG(10:0/18:1(11Z)); enzyme: Phosphatidate cytidylyltransferase (CDS1), Phosphatidate cytidylyltransferase, mitochondrial (TAM41)
2. CDP-DG(10:0/18:1(11Z)) + Glycerol 3-phosphate => PGP(16:0/16:0) + Hydrogen Ion + Cytidine monophosphate; enzyme: CDP-diacylglycerol--glycerol-3-phosphate 3-phosphatidyltransferase (PGS1)
3. PGP(16:0/16:0) + water => phosphate + PG(16:0/16:0); enzyme: Phosphatidylglycerophosphatase GEP4, mitochondrial (GEP4)
4. PG(16:0/16:0) + CDP-DG(20:0/24:1(9Z)) => Cytidine monophosphate + Hydrogen Ion + CL(10:0/18:1(11Z)/20:0/24:1(9Z)); enzyme: Cardiolipin synthase (CRD1)
5. CL(10:0/18:1(11Z)/20:0/24:1(9Z)) => 1-MLCL(0:0/16:0/16:0/16:0); enzyme: Cld1p (N1P9W4)
6. 2-MLCL(16:0/16:0/16:0/0:0) => CL(10:0/18:1(11Z)/20:0/24:1(9Z)); enzyme: Taz1p (N1NWI7)

Pathway: Cardiolipin Biosynthesis CL(10:0/18:1(11Z)/20:0/24:1(9Z)) (PW005726)